KG4_re.fbamodel (YunliEricHsieh/IMIC): beta-Alanine metabolism
Organism: an organism or community that the file does not name
3 reactions and 4 genes.
The model file names no subsystems; reactions are grouped by the subsystem or pathway that their identifiers have in BiGG, VMH, KEGG or MetaCyc, so a group may be only a fragment of its pathway.

1. 3-Oxopropanoate:NAD+ oxidoreductase (decarboxylating, CoA-acetylating), EC 1.2.1.27, 1.2.1.18
   NAD + CoA + 3-Oxopropanoate <-> NADH + CO2 + Acetyl-CoA  (cytosol)
   Genes: gene-HLX46_RS11480

2. 3-aminopropanal:NAD+ oxidoreductase, EC 1.2.1.3, 1.2.1.19, 1.2.1.-, 1.2.1.5
   NADH + 2 H+ + beta-Alanine <-> H2O + NAD + 3-Aminopropanal  (cytosol)
   Genes: gene-HLX46_RS08810 and gene-HLX46_RS00205

3. (R)-Pantoate:beta-alanine ligase (AMP-forming), EC 6.3.2.1
   ATP + beta-Alanine + Pantoate -> PPi + AMP + 2 H+ + PAN  (cytosol)
   Genes: gene-HLX46_RS05155